Cardiolipin Biosynthesis CL(18:4(6Z,9Z,12Z,15Z)/18:4(6Z,9Z,12Z,15Z)/16:1(9Z)/20:5(5Z,8Z,11Z,14Z,17Z)) (SMP0220060)

Organism: Homo sapiens
Category: Metabolite Pathway / Metabolic

Summary:
Cardiolipin (CL) is an important component of the inner mitochondrial membrane where it constitutes about 20% of the total lipid composition. It is essential for the optimal function of numerous enzymes that are involved in mitochondrial energy metabolism (Wikipedia). Cardiolipin biosynthesis occurs mainly in the mitochondria, but there also exists an alternative synthesis route for CDP-diacylglycerol that takes place in the endoplasmic reticulum. This second route may supplement this pathway. All membrane-localized enzymes are coloured dark green in the image. First, dihydroxyacetone phosphate (or glycerone phosphate) from glycolysis is used by the cytosolic enzyme glycerol-3-phosphate dehydrogenase [NAD(+)] to synthesize sn-glycerol 3-phosphate. Second, the mitochondrial outer membrane enzyme glycerol-3-phosphate acyltransferase esterifies an acyl-group to the sn-1 position of sn-glycerol 3-phosphate to form 1-acyl-sn-glycerol 3-phosphate (lysophosphatidic acid or LPA). Third, the enzyme 1-acyl-sn-glycerol-3-phosphate acyltransferase converts LPA into phosphatidic acid (PA or 1,2-diacyl-sn-glycerol 3-phosphate) by esterifying an acyl-group to the sn-2 position of the glycerol backbone. PA is then transferred to the inner mitochondrial membrane to continue cardiolipin synthesis. Fourth, magnesium-dependent phosphatidate cytidylyltransferase catalyzes the conversion of PA into CDP-diacylglycerol. Fifth, CDP-diacylglycerol--glycerol-3-phosphate 3-phosphatidyltransferase synthesizes phosphatidylglycerophosphate (PGP). Sixth, phosphatidylglycerophosphatase and protein-tyrosine phosphatase dephosphorylates PGP to form phosphatidylglycerol (PG). Last, cardiolipin synthase catalyzes the synthesis of cardiolipin by transferring a phosphatidyl group from a second CDP-diacylglycerol to PG. It requires a divalent metal cation cofactor.

Reactions among these elements:
1. Dihydroxyacetone phosphate + NADH => Glycerol 3-phosphate + NAD; catalysed by Glycerol-3-phosphate dehydrogenase [NAD(+)], cytoplasmic (GPD1)
2. Stearidonoyl-CoA + Glycerol 3-phosphate => Coenzyme A + LysoPA(18:4(6Z,9Z,12Z,15Z)/0:0); catalysed by Glycerol-3-phosphate acyltransferase (GPAM)
3. LysoPA(18:4(6Z,9Z,12Z,15Z)/0:0) + Stearidonoyl-CoA => Coenzyme A + PA(18:4(6Z,9Z,12Z,15Z)/18:4(6Z,9Z,12Z,15Z)); catalysed by 1-Acyl-sn-glycerol-3-phosphate acyltransferase epsilon

Proteins:
Glycerol-3-phosphate dehydrogenase [NAD(+)], cytoplasmic (GPD1, P21695); 1-Acyl-sn-glycerol-3-phosphate acyltransferase epsilon (AGPAT5, Q9NUQ2); Phosphatidate cytidylyltransferase 2 (CDS2, O95674); CDP-diacylglycerol--glycerol-3-phosphate 3-phosphatidyltransferase, mitochondrial (PGS1, Q32NB8); Phosphatidylglycerophosphatase and protein-tyrosine phosphatase 1 (PTPMT1, Q8WUK0); Cardiolipin synthase (CRLS1, Q9UJA2); Glycerol-3-phosphate acyltransferase

Genes in the diagram:
GPAM

Metabolites:
CDP-DG(16:1(9Z)/20:5(5Z,8Z,11Z,14Z,17Z)); Coenzyme A; Cytidine monophosphate; Cytidine triphosphate; Dihydroxyacetone phosphate; Glycerol 3-phosphate; Hydrogen Ion; LysoPA(18:4(6Z,9Z,12Z,15Z)/0:0); NAD; NADH; PA(18:4(6Z,9Z,12Z,15Z)/18:4(6Z,9Z,12Z,15Z)); PG(16:0/16:0); Phosphate; Pyrophosphate; Stearidonoyl-CoA; Water

References:
PMID 16678169, PMID 21173190, PMID 22409430, PMID 16460752, PMID 24549054, PMID 7772607, PMID 14702039, PMID 17974005